Metabolic pathways - Streptomyces tirandamycinicus (part 7 of 9)
KEGG pathway stir01100
Organism: Streptomyces tirandamycinicus (Prokaryotes > Bacteria > Actinomycetota > Streptomyces)
Projected from a reference pathway through KEGG orthologs, so not all of it need apply to this organism.

## Further reactions
Taurine <=> L-Cysteate. L-Cysteate <=> Taurine + CO2 (R01682, EC 4.1.1.15). Catalysed by glutamate decarboxylase: DDW44_16720.
Taurine <=> Sulfoacetaldehyde. Taurine + 2-Oxoglutarate <=> Sulfoacetaldehyde + L-Glutamate (R01684, EC 2.6.1.55). Catalysed by taurine---2-oxoglutarate transaminase: DDW44_15905.
Mercaptopyruvate <=> L-Cysteine. L-Cysteine + 2-Oxoglutarate <=> Mercaptopyruvate + Glutamate (R00896, EC 2.6.1.1). Catalysed by aspartate aminotransferase: DDW44_16535, DDW44_17890, DDW44_20585.
Phosphoenolpyruvate <=> Pyruvate. Nucleoside triphosphate + Pyruvate <=> NDP + Phosphoenolpyruvate (R02320, EC 2.7.1.40). Catalysed by pyruvate kinase: pyk.
Phosphoenolpyruvate <=> Enolpyruvoyl-2-diphospho-5'-guanosine. Phosphoenolpyruvate + GTP <=> Enolpyruvoyl-2-diphospho-5'-guanosine + Diphosphate (R12646, EC 2.7.7.105). Catalysed by 2-phospho-L-lactate/phosphoenolpyruvate guanylyltransferase: cofC.
Enolpyruvoyl-2-diphospho-5'-guanosine <=> Dehydro coenzyme F420-0. Enolpyruvoyl-2-diphospho-5'-guanosine + 7,8-Didemethyl-8-hydroxy-5-deazariboflavin <=> GMP + Dehydro coenzyme F420-0 (R12648, EC 2.7.8.28). Catalysed by LPPG:FO 2-phospho-L-lactate transferase: DDW44_10215.
Dehydro coenzyme F420-0 <=> Coenzyme F420-0. Coenzyme F420-0 + FMN <=> Dehydro coenzyme F420-0 + Reduced FMN (R12720, EC 1.3.8.17). Catalysed by dehydro coenzyme F420 reductase / coenzyme F420-0:L-glutamate ligase / coenzyme F420-1:gamma-L-glutamate ligase: DDW44_10220.
Oxaloacetate <=> L-Aspartate. L-Aspartate + H2O + Oxygen <=> Oxaloacetate + Ammonia + Hydrogen peroxide (R00357, EC 1.4.3.16). Catalysed by L-aspartate oxidase: DDW44_16895.
2-Oxoglutarate <=> Succinyl-CoA. 2-Oxoglutarate + CoA + NAD+ <=> Succinyl-CoA + CO2 + NADH + H+ (R08549, EC 1.2.1.105). Catalysed by dihydrolipoyl dehydrogenase: lpdA; multifunctional 2-oxoglutarate metabolism enzyme: kgd.
D-Glutamate <=> D-Glutamine. D-Glutamine + H2O <=> D-Glutamate + Ammonia (R01579, EC 3.5.1.2). Catalysed by glutaminase: DDW44_17430; phosphoribosylformylglycinamidine synthase subunit PurQ / glutaminase: DDW44_14195.
(3S)-Citramalyl-CoA <=> Itaconyl-CoA. (3S)-Citramalyl-CoA <=> Itaconyl-CoA + H2O (R02491, EC 4.2.1.56). Catalysed by itaconyl-CoA hydratase: DDW44_01555.
(3S)-Citramalyl-CoA <=> (S)-2-Methylmalate. Succinyl-CoA + (S)-2-Methylmalate <=> Succinate + (3S)-Citramalyl-CoA (R03154, EC 2.8.3.22). Catalysed by itaconate CoA-transferase: DDW44_02625.
trans,trans-Farnesyl diphosphate <=> (1E,4S,5E,7R)-Germacra-1(10),5-dien-11-ol. trans,trans-Farnesyl diphosphate + H2O <=> (1E,4S,5E,7R)-Germacra-1(10),5-dien-11-ol + Diphosphate (R07647, EC 4.2.3.22). Catalysed by germacradienol/geosmin synthase: DDW44_29705.
Succinate semialdehyde <=> 2,4-Dihydroxyhept-2-enedioate. Succinate semialdehyde + Pyruvate <=> 2,4-Dihydroxyhept-2-enedioate (R01647, EC 4.1.2.52). Catalysed by 4-hydroxy-2-oxoheptanedioate aldolase: DDW44_31095.
2-Methylpropanoyl-CoA <=> 2-Methylprop-2-enoyl-CoA. 2-Methylpropanoyl-CoA + Acceptor <=> 2-Methylprop-2-enoyl-CoA + Reduced acceptor (R02661, EC 1.3.8.5, 1.3.8.7). Catalysed by acyl-CoA dehydrogenase: DDW44_00280, DDW44_00285, DDW44_02520, DDW44_29805; short-chain 2-methylacyl-CoA dehydrogenase: DDW44_08980.
2-Methylprop-2-enoyl-CoA <=> (S)-3-Hydroxyisobutyryl-CoA. 2-Methylprop-2-enoyl-CoA + H2O <=> (S)-3-Hydroxyisobutyryl-CoA (R04224, EC 4.2.1.17). Catalysed by enoyl-CoA hydratase: DDW44_21415; 3-hydroxyacyl-CoA dehydrogenase / enoyl-CoA hydratase / 3-hydroxybutyryl-CoA epimerase: DDW44_27080.
(S)-3-Hydroxyisobutyrate <=> (S)-Methylmalonate semialdehyde. (S)-3-Hydroxyisobutyrate + NAD+ <=> (S)-Methylmalonate semialdehyde + NADH + H+ (R05066, EC 1.1.1.31). Catalysed by 3-hydroxyisobutyrate dehydrogenase: DDW44_29095, DDW44_29770.
(S)-Methylmalonate semialdehyde <=> Propanoyl-CoA. (S)-Methylmalonate semialdehyde + CoA + NAD+ <=> Propanoyl-CoA + CO2 + NADH + H+ (R00935, EC 1.2.1.27). Catalysed by malonate-semialdehyde dehydrogenase (acetylating) / methylmalonate-semialdehyde dehydrogenase: mmsA.
(S)-Methylmalonate semialdehyde <=> Methylmalonate. (S)-Methylmalonate semialdehyde + NAD+ + H2O <=> Methylmalonate + NADH + H+ (R03869, EC 1.2.1.3). Catalysed by aldehyde dehydrogenase (NAD+): DDW44_02590, DDW44_04850, DDW44_12765, DDW44_16710, DDW44_18985, DDW44_31145.
(S)-Methylmalonate semialdehyde <=> L-3-Aminoisobutanoate. L-3-Aminoisobutanoate + 2-Oxoglutarate <=> (S)-Methylmalonate semialdehyde + L-Glutamate (R04188, EC 2.6.1.22). Catalysed by 4-aminobutyrate aminotransferase / (S)-3-amino-2-methylpropionate transaminase / 5-aminovalerate transaminase: gabT.
2-Methylpropanoyl-CoA <=> [Dihydrolipoyllysine-residue (2-methylpropanoyl)transferase] S-(2-methylpropanoyl)dihydrolipoyllysine. 2-Methylpropanoyl-CoA + Enzyme N6-(dihydrolipoyl)lysine <=> CoA + [Dihydrolipoyllysine-residue (2-methylpropanoyl)transferase] S-(2-methylpropanoyl)dihydrolipoyllysine (R02662, EC 2.3.1.168). Catalysed by 2-oxoisovalerate dehydrogenase E2 component (dihydrolipoyl transacylase): DDW44_15435, DDW44_15515.
Phenylpyruvate <=> 2-Hydroxyphenylacetate. Phenylpyruvate + Oxygen <=> 2-Hydroxyphenylacetate + CO2 (R01372, EC 1.13.11.27). Catalysed by 4-hydroxyphenylpyruvate dioxygenase: hppD.
2-Phenylacetamide <=> Phenylacetic acid. 2-Phenylacetamide + H2O <=> Phenylacetic acid + Ammonia (R02540, EC 3.5.1.4). Catalysed by amidase: DDW44_00460, DDW44_26230, DDW44_27350, DDW44_28920, DDW44_30530.
Maleylpyruvate <=> 3-Fumarylpyruvate (R03868, EC 5.2.1.4). Catalysed by maleylpyruvate isomerase: DDW44_03000.
L-Phenylalanine <=> 2-Phenylacetamide. L-Phenylalanine + Oxygen <=> 2-Phenylacetamide + CO2 (R00698, EC 1.11.1.21). Catalysed by catalase-peroxidase: katG (DDW44_00550).
L-Tyrosine + 3,4-Dihydroxy-L-phenylalanine <=> Dopaquinone. 3,4-Dihydroxy-L-phenylalanine + L-Tyrosine + Oxygen <=> Dopaquinone + 3,4-Dihydroxy-L-phenylalanine + H2O (R02078, EC 1.14.18.1). Catalysed by tyrosinase: DDW44_28445.
Mandelonitrile <=> Prunasin. Prunasin + H2O <=> Mandelonitrile + D-Glucose (R02558, EC 3.2.1.21). Catalysed by beta-glucosidase: DDW44_09105, DDW44_24645.
Prunasin <=> Amygdalin. Prunasin + D-Glucose <=> Amygdalin + H2O (R02985, EC 3.2.1.21). Catalysed by beta-glucosidase: DDW44_09105, DDW44_24645.
Quercetin <=> Isoquercitrin. Isoquercitrin + H2O <=> Quercetin + beta-D-Glucose (R13065, EC 3.2.1.21). Catalysed by beta-glucosidase: DDW44_09105, DDW44_24645.
4-Coumaryl alcohol <=> p-Hydroxyphenyl lignin (R04007, EC 1.11.1.21). Catalysed by catalase-peroxidase: katG.
Coniferyl alcohol <=> Guaiacyl lignin (R02596, EC 1.11.1.21). Catalysed by catalase-peroxidase: katG.
Sinapyl alcohol <=> Syringyl lignin (R03919, EC 1.11.1.21). Catalysed by catalase-peroxidase: katG.
Itaconate <=> Itaconyl-CoA. ATP + Itaconate + CoA <=> ADP + Orthophosphate + Itaconyl-CoA (R02404, EC 6.2.1.5). Catalysed by succinyl-CoA synthetase alpha subunit: DDW44_18510; succinyl-CoA synthetase beta subunit: DDW44_18505.
Itaconate <=> Itaconyl-CoA. Succinyl-CoA + Itaconate <=> Succinate + Itaconyl-CoA (R02407, EC 2.8.3.-). Catalysed by itaconate CoA-transferase: DDW44_02625.
2-Deoxy-5-keto-D-gluconic acid 6-phosphate <=> 2-Deoxy-5-keto-D-gluconic acid. 2-Deoxy-5-keto-D-gluconic acid + ATP <=> 2-Deoxy-5-keto-D-gluconic acid 6-phosphate + ADP (R05661, EC 2.7.1.92). Catalysed by 5-dehydro-2-deoxygluconokinase: iolC (DDW44_08775).
D-Fructose 6-phosphate <=> D-Fructose 1,6-bisphosphate. Diphosphate + D-Fructose 6-phosphate <=> Orthophosphate + D-Fructose 1,6-bisphosphate (R00764, EC 2.7.1.90). Catalysed by ATP-dependent phosphofructokinase / diphosphate-dependent phosphofructokinase: DDW44_01695, DDW44_03915, DDW44_21290.
D-Ribulose 5-phosphate <=> D-Ribitol 5-phosphate. D-Ribitol 5-phosphate + NADP+ <=> D-Ribulose 5-phosphate + NADPH + H+ (R01525, EC 1.1.1.405). Catalysed by ribitol-5-phosphate 2-dehydrogenase (NADP+) / D-ribitol-5-phosphate cytidylyltransferase: DDW44_08240.
GTP <=> Guanosine 3'-diphosphate 5'-triphosphate. ATP + GTP <=> AMP + Guanosine 3'-diphosphate 5'-triphosphate (R00429, EC 2.7.6.5). Catalysed by GTP diphosphokinase / guanosine-3',5'-bis(diphosphate) 3'-diphosphatase: DDW44_11550.
Guanosine 3'-diphosphate 5'-triphosphate <=> Guanosine 3',5'-bis(diphosphate). Guanosine 3'-diphosphate 5'-triphosphate + H2O <=> Guanosine 3',5'-bis(diphosphate) + Orthophosphate (R03409, EC 3.6.1.11, 3.6.1.40). Catalysed by exopolyphosphatase / guanosine-5'-triphosphate,3'-diphosphate pyrophosphatase: DDW44_11855, DDW44_17015.
Guanosine 3',5'-bis(diphosphate) <=> GDP. Guanosine 3',5'-bis(diphosphate) + H2O <=> GDP + Diphosphate (R00336, EC 3.1.7.2). Catalysed by GTP diphosphokinase / guanosine-3',5'-bis(diphosphate) 3'-diphosphatase: DDW44_11550.
GDP <=> GTP. GTP + Pyruvate <=> GDP + Phosphoenolpyruvate (R00430, EC 2.7.1.40). Catalysed by pyruvate kinase: pyk.
GTP <=> 3',5'-Cyclic GMP. GTP <=> 3',5'-Cyclic GMP + Diphosphate (R00434, EC 4.6.1.1). Catalysed by adenylate cyclase: DDW44_19065.
Guanine <=> GMP. GMP + Diphosphate <=> Guanine + 5-Phospho-alpha-D-ribose 1-diphosphate (R01229, EC 2.4.2.8). Catalysed by hypoxanthine phosphoribosyltransferase: hpt (DDW44_16770).
Xanthine <=> Xanthosine 5'-phosphate. Xanthosine 5'-phosphate + Diphosphate <=> Xanthine + 5-Phospho-alpha-D-ribose 1-diphosphate (R02142, EC 2.4.2.8). Catalysed by hypoxanthine phosphoribosyltransferase: hpt.
Xanthosine 5'-phosphate <=> Xanthosine. Xanthosine 5'-phosphate + H2O <=> Xanthosine + Orthophosphate (R02719, EC 3.1.3.5). Catalysed by 5'-nucleotidase: DDW44_06580; 5'-nucleotidase: DDW44_09365.
Xanthosine <=> Xanthine. Xanthosine + Orthophosphate <=> Xanthine + alpha-D-Ribose 1-phosphate (R02297, EC 2.4.2.1). Catalysed by purine-nucleoside phosphorylase: DDW44_19010.
dGTP <=> dGMP. dGTP + H2O <=> dGMP + Diphosphate (R01855, EC 3.6.1.-). Catalysed by XTP/dITP diphosphohydrolase: rdgB (DDW44_09510).
dGTP <=> Deoxyguanosine. dGTP + H2O <=> Deoxyguanosine + Triphosphate (R01856, EC 3.1.5.1). Catalysed by dGTPase: DDW44_07760.
Deoxyguanosine <=> dGMP. dGMP + H2O <=> Deoxyguanosine + Orthophosphate (R01968, EC 3.1.3.5). Catalysed by 5'-nucleotidase: DDW44_06580; 5'-nucleotidase: DDW44_09365.
Deoxyguanosine <=> Guanine. Deoxyguanosine + Orthophosphate <=> Guanine + 2-Deoxy-D-ribose 1-phosphate (R01969, EC 2.4.2.1). Catalysed by purine-nucleoside phosphorylase: DDW44_19010.
Tetrahydrofolate <=> 10-Formyltetrahydrofolate. 10-Formyltetrahydrofolate + H2O <=> Formate + Tetrahydrofolate (R00944, EC 3.5.1.10). Catalysed by formyltetrahydrofolate deformylase: purU (DDW44_13335).
Folinic acid <=> 5,10-Methenyltetrahydrofolate. ATP + Folinic acid + H+ <=> ADP + Orthophosphate + 5,10-Methenyltetrahydrofolate (R02301, EC 6.3.3.2). Catalysed by 5-formyltetrahydrofolate cyclo-ligase: DDW44_12430.
Tetrahydrofolate <=> 10-Formyltetrahydrofolate. L-Methionyl-tRNA + 10-Formyltetrahydrofolate <=> Tetrahydrofolate + N-Formylmethionyl-tRNA (R03940, EC 2.1.2.9). Catalysed by methionyl-tRNA formyltransferase: DDW44_11345.
Tetrahydrofolate <=> 5,10-Methenyltetrahydrofolate. 5'-Phosphoribosylglycinamide + 5,10-Methenyltetrahydrofolate + H2O <=> 5'-Phosphoribosyl-N-formylglycinamide + Tetrahydrofolate (R04326, EC 2.1.2.2). Catalysed by phosphoribosylglycinamide formyltransferase 1: DDW44_00210, DDW44_18530.
Thiosulfate <=> Sulfite. Thiosulfate + Cyanide ion <=> Sulfite + Thiocyanate (R01931, EC 2.8.1.1). Catalysed by thiosulfate/3-mercaptopyruvate sulfurtransferase: DDW44_06520, DDW44_23555.
Adenylyl sulfate <=> P1,P4-Bis(5'-adenosyl)tetraphosphate. Adenylyl sulfate + ATP <=> Sulfate + P1,P4-Bis(5'-adenosyl)tetraphosphate (R01618, EC 2.7.7.53). Catalysed by ATP adenylyltransferase: DDW44_11635.
AMP <=> Adenosine. ATP + Adenosine <=> ADP + AMP (R00185, EC 2.7.1.20). Catalysed by adenosine kinase: DDW44_04090.
Adenosine <=> Adenine. Adenosine + Orthophosphate <=> Adenine + alpha-D-Ribose 1-phosphate (R01561, EC 2.4.2.1). Catalysed by purine-nucleoside phosphorylase: DDW44_19010; purine-nucleoside/S-methyl-5'-thioadenosine phosphorylase / adenosine deaminase: pgeF.
AMP <=> Adenine. AMP + Diphosphate <=> Adenine + 5-Phospho-alpha-D-ribose 1-diphosphate (R00190, EC 2.4.2.7). Catalysed by adenine phosphoribosyltransferase: DDW44_11555.
P1,P4-Bis(5'-adenosyl)tetraphosphate <=> ADP. ADP + ATP <=> Orthophosphate + P1,P4-Bis(5'-adenosyl)tetraphosphate (R00126, EC 2.7.7.53). Catalysed by ATP adenylyltransferase: DDW44_11635.
ATP <=> 3',5'-Cyclic AMP. ATP <=> 3',5'-Cyclic AMP + Diphosphate (R00089, EC 4.6.1.1). Catalysed by adenylate cyclase: DDW44_19065.
dATP <=> dADP. dATP + Pyruvate <=> dADP + Phosphoenolpyruvate (R01138, EC 2.7.1.40). Catalysed by pyruvate kinase: pyk.
dADP <=> dAMP. ATP + dAMP <=> ADP + dADP (R01547, EC 2.7.4.3). Catalysed by adenylate kinase: DDW44_18105.
dAMP <=> Deoxyadenosine. dAMP + H2O <=> Deoxyadenosine + Orthophosphate (R02088, EC 3.1.3.5). Catalysed by 5'-nucleotidase: DDW44_06580; 5'-nucleotidase: DDW44_09365.
Deoxyadenosine <=> Deoxyinosine. Deoxyadenosine + H2O <=> Deoxyinosine + Ammonia (R02556, EC 3.5.4.4). Catalysed by adenosine deaminase: DDW44_17885, DDW44_18925, DDW44_26435.
Deoxyadenosine <=> Adenine. Deoxyadenosine + Orthophosphate <=> Adenine + 2-Deoxy-D-ribose 1-phosphate (R02557, EC 2.4.2.1). Catalysed by purine-nucleoside phosphorylase: DDW44_19010.
L-Methionine <=> Methanethiol. L-Methionine + H2O <=> Methanethiol + Ammonia + 2-Oxobutanoate (R00654, EC 4.4.1.11). Catalysed by methionine-gamma-lyase: DDW44_10590.
Cob(I)yrinate a,c diamide <=> Adenosyl cobyrinate a,c diamide. Cob(I)yrinate a,c diamide + ATP <=> Adenosyl cobyrinate a,c diamide + Triphosphate (R05220, EC 2.5.1.17). Catalysed by cob(I)alamin adenosyltransferase: DDW44_21100; cob(I)alamin adenosyltransferase: cobO.
1-(5'-Phosphoribosyl)-5-amino-4-imidazolecarboxamide <=> 5-Amino-4-imidazolecarboxyamide. 1-(5'-Phosphoribosyl)-5-amino-4-imidazolecarboxamide + Diphosphate <=> 5-Amino-4-imidazolecarboxyamide + 5-Phospho-alpha-D-ribose 1-diphosphate (R04378, EC 2.4.2.7). Catalysed by adenine phosphoribosyltransferase: DDW44_11555.
Inosine <=> Hypoxanthine. Inosine + H2O <=> Hypoxanthine + D-Ribose (R01770, EC 3.2.2.2). Catalysed by inosine/uridine nucleosidase: DDW44_29330.
Hypoxanthine <=> Adenine. Adenine + H2O <=> Hypoxanthine + Ammonia (R01244, EC 3.5.4.2). Catalysed by adenine deaminase: DDW44_08030.
Hypoxanthine <=> Deoxyinosine. Deoxyinosine + Orthophosphate <=> Hypoxanthine + 2-Deoxy-D-ribose 1-phosphate (R02748, EC 2.4.2.1). Catalysed by purine-nucleoside phosphorylase: DDW44_19010.
IMP <=> Hypoxanthine. IMP + Diphosphate <=> Hypoxanthine + 5-Phospho-alpha-D-ribose 1-diphosphate (R01132, EC 2.4.2.8). Catalysed by hypoxanthine phosphoribosyltransferase: hpt.
IMP <=> GMP. IMP + Ammonia + NADP+ <=> GMP + NADPH + H+ (R01134, EC 1.7.1.7). Catalysed by GMP reductase: DDW44_11315.
Dimethylallyl diphosphate <=> tRNA containing 6-isopentenyladenosine. Dimethylallyl diphosphate + tRNA adenine <=> Diphosphate + tRNA containing 6-isopentenyladenosine (R01122, EC 2.5.1.75). Catalysed by tRNA dimethylallyltransferase: DDW44_23205.
3-Methyl-2-oxobutanoic acid <=> L-Valine. L-Valine + Pyruvate <=> 3-Methyl-2-oxobutanoic acid + L-Alanine (R01215, EC 2.6.1.66). Catalysed by alanine-synthesizing transaminase: DDW44_03080, DDW44_19340.
3-Methyl-2-oxobutanoic acid <=> L-Valine. L-Valine + H2O + NAD+ <=> 3-Methyl-2-oxobutanoic acid + Ammonia + NADH + H+ (R01434, EC 1.4.1.23). Catalysed by valine dehydrogenase (NAD+): DDW44_14150.
3-Methyl-2-oxobutanoic acid <=> [Dihydrolipoyllysine-residue (2-methylpropanoyl)transferase] S-(2-methylpropanoyl)dihydrolipoyllysine. 3-Methyl-2-oxobutanoic acid + Enzyme N6-(lipoyl)lysine <=> [Dihydrolipoyllysine-residue (2-methylpropanoyl)transferase] S-(2-methylpropanoyl)dihydrolipoyllysine + CO2 (R01701, EC 1.2.4.4). Catalysed by 2-oxoisovalerate dehydrogenase E1 component subunit alpha: pdhA; 2-oxoisovalerate dehydrogenase E1 component subunit beta: DDW44_15430, DDW44_15510.
2-Oxobutanoate <=> 2-(alpha-Hydroxypropyl)thiamine diphosphate. 2-Oxobutanoate + Thiamin diphosphate <=> 2-(alpha-Hydroxypropyl)thiamine diphosphate + CO2 (R10996, EC 1.2.4.4). Catalysed by 2-oxoisovalerate dehydrogenase E1 component subunit alpha: pdhA; 2-oxoisovalerate dehydrogenase E1 component subunit beta: DDW44_15430, DDW44_15510.
2-(alpha-Hydroxypropyl)thiamine diphosphate <=> Enzyme N6-(S-propyldihydrolipoyl)lysine. 2-(alpha-Hydroxypropyl)thiamine diphosphate + Enzyme N6-(lipoyl)lysine <=> Enzyme N6-(S-propyldihydrolipoyl)lysine + Thiamin diphosphate (R10997, EC 1.2.4.4). Catalysed by 2-oxoisovalerate dehydrogenase E1 component subunit alpha: pdhA; 2-oxoisovalerate dehydrogenase E1 component subunit beta: DDW44_15430, DDW44_15510.
(S)-3-Methyl-2-oxopentanoic acid <=> [Dihydrolipoyllysine-residue (2-methylpropanoyl)transferase] S-(2-methylbutanoyl)dihydrolipoyllysine. (S)-3-Methyl-2-oxopentanoic acid + Enzyme N6-(lipoyl)lysine <=> [Dihydrolipoyllysine-residue (2-methylpropanoyl)transferase] S-(2-methylbutanoyl)dihydrolipoyllysine + CO2 (R04225, EC 1.2.4.4). Catalysed by 2-oxoisovalerate dehydrogenase E1 component subunit alpha: pdhA; 2-oxoisovalerate dehydrogenase E1 component subunit beta: DDW44_15430, DDW44_15510.
(S)-2-Methylbutanoyl-CoA <=> [Dihydrolipoyllysine-residue (2-methylpropanoyl)transferase] S-(2-methylbutanoyl)dihydrolipoyllysine. (S)-2-Methylbutanoyl-CoA + Enzyme N6-(dihydrolipoyl)lysine <=> CoA + [Dihydrolipoyllysine-residue (2-methylpropanoyl)transferase] S-(2-methylbutanoyl)dihydrolipoyllysine (R03174, EC 2.3.1.168). Catalysed by 2-oxoisovalerate dehydrogenase E2 component (dihydrolipoyl transacylase): DDW44_15435, DDW44_15515.
D-Fructose <=> D-Fructose 6-phosphate. ATP + D-Fructose <=> ADP + D-Fructose 6-phosphate (R00760, EC 2.7.1.4). Catalysed by fructokinase: DDW44_02990.
D-Fructose 1-phosphate <=> Glycerone phosphate. D-Fructose 1-phosphate <=> Glycerone phosphate + D-Glyceraldehyde (R02568, EC 4.1.2.13). Catalysed by fructose-bisphosphate aldolase, class II: DDW44_00785, DDW44_05435.
D-Fructose 1-phosphate <=> D-Fructose 1,6-bisphosphate. ATP + D-Fructose 1-phosphate <=> ADP + D-Fructose 1,6-bisphosphate (R13203, EC 2.7.1.56). Catalysed by 1-phosphofructokinase: pfkB (DDW44_12545).
D-Fructose <=> D-Fructose 1-phosphate. Protein N(pi)-phospho-L-histidine + D-Fructose <=> Protein histidine + D-Fructose 1-phosphate (R03232, EC 2.7.1.202). Catalysed by fructose PTS system EIIBC or EIIC component: DDW44_12540.
alpha-D-Glucose <=> beta-D-Glucose (R01602, EC 5.1.3.3). Catalysed by aldose 1-epimerase: DDW44_05425.
beta-D-Glucose <=> beta-D-Glucose 6-phosphate. ATP + beta-D-Glucose <=> ADP + beta-D-Glucose 6-phosphate (R01600, EC 2.7.1.2). Catalysed by glucokinase: DDW44_03950, DDW44_13815, DDW44_26105, DDW44_29900.
beta-D-Glucose <=> beta-D-Glucose 6-phosphate. Polyphosphate + beta-D-Glucose <=> Polyphosphate + beta-D-Glucose 6-phosphate (R02187, EC 2.7.1.63). Catalysed by polyphosphate glucokinase: DDW44_19665.
alpha-D-Glucose 6-phosphate <=> alpha-D-Glucose. Protein N(pi)-phospho-L-histidine + D-Glucose <=> Protein histidine + alpha-D-Glucose 6-phosphate (R02738, EC 2.7.1.199). Catalysed by sugar PTS system EIIA component: DDW44_10950.
CTP <=> CMP. CTP + H2O <=> CMP + Diphosphate (R00515, EC 3.6.1.-). Catalysed by nucleoside triphosphate pyrophosphatase: DDW44_19045.
CMP <=> Cytidine. CMP + H2O <=> Cytidine + Orthophosphate (R00511, EC 3.1.3.5). Catalysed by 5'-nucleotidase: DDW44_06580; 5'-nucleotidase: DDW44_09365.
Cytidine <=> Uridine. Cytidine + H2O <=> Uridine + Ammonia (R01878, EC 3.5.4.5). Catalysed by cytidine deaminase: DDW44_18880.
Uridine <=> Uracil. Uridine + H2O <=> Uracil + D-Ribose (R01080, EC 3.2.2.3). Catalysed by inosine/uridine nucleosidase: DDW44_29330.
Uracil <=> Cytosine. Cytosine + H2O <=> Uracil + Ammonia (R00974, EC 3.5.4.1). Catalysed by cytosine/creatinine deaminase: DDW44_17850; cytosine/creatinine deaminase: DDW44_17330.
Uracil <=> Pseudouridine 5'-phosphate. Uracil + D-Ribose 5-phosphate <=> Pseudouridine 5'-phosphate + H2O (R01055, EC 4.2.1.70). Catalysed by pseudouridylate synthase: DDW44_03060.
CDP <=> CMP. ATP + CMP <=> ADP + CDP (R00512, EC 2.7.4.25). Catalysed by CMP/dCMP kinase: DDW44_07130.
dCTP <=> dUTP. dCTP + H2O <=> dUTP + Ammonia (R02325, EC 3.5.4.13). Catalysed by dCTP deaminase: DDW44_05295.
dUDP <=> dUMP. ATP + dUMP <=> ADP + dUDP (R02098, EC 2.7.4.9). Catalysed by dTMP kinase: tmk, DDW44_16470.
L-Serine <=> Dehydroalanine. L-Serine <=> Dehydroalanine + H2O (R00590, EC 4.3.1.17). Catalysed by L-serine dehydratase: DDW44_21440.
L-Serine <=> L-Cysteine. L-Serine + Hydrogen sulfide <=> L-Cysteine + H2O (R00891, EC 4.2.1.22). Catalysed by cystathionine beta-synthase: DDW44_11790, DDW44_23840, DDW44_29235.
L-Serine <=> 5,10-Methylenetetrahydromethanopterin. L-Serine + 5,6,7,8-Tetrahydromethanopterin <=> 5,10-Methylenetetrahydromethanopterin + Glycine + H2O (R09099, EC 2.1.2.1). Catalysed by glycine hydroxymethyltransferase: glyA, DDW44_21010, DDW44_21445.
D-Glycerate <=> 2-Hydroxy-3-oxopropanoate. D-Glycerate + NAD+ <=> 2-Hydroxy-3-oxopropanoate + NADH + H+ (R01745, EC 1.1.1.60). Catalysed by 2-hydroxy-3-oxopropionate reductase: DDW44_25670.
D-Glycerate <=> 2-Hydroxy-3-oxopropanoate. D-Glycerate + NADP+ <=> 2-Hydroxy-3-oxopropanoate + NADPH + H+ (R01747, EC 1.1.1.60). Catalysed by 2-hydroxy-3-oxopropionate reductase: DDW44_25670.
Chitin <=> N-Acetyl-D-glucosamine. Chitin + H2O <=> N-Acetyl-D-glucosamine + Chitin (R01206, EC 3.2.1.14). Catalysed by chitinase: DDW44_21080.
Chitosan <=> D-Glucosaminide. Chitosan + H2O <=> D-Glucosaminide + Chitosan (R02833, EC 3.2.1.132). Catalysed by chitosanase: DDW44_27010.
Chitin <=> Chitobiose. Chitin + H2O <=> Chitobiose + Chitin (R02334, EC 3.2.1.14). Catalysed by chitinase: DDW44_21080.
Chitobiose <=> N-Acetyl-D-glucosamine. Chitobiose + H2O <=> 2 N-Acetyl-D-glucosamine (R00022, EC 3.2.1.52). Catalysed by beta-N-acetylhexosaminidase: DDW44_08810, DDW44_20480; hexosaminidase: DDW44_18750.
Uroporphyrinogen I <=> Coproporphyrinogen I. Uroporphyrinogen I <=> Coproporphyrinogen I + 4 CO2 (R04972, EC 4.1.1.37). Catalysed by uroporphyrinogen decarboxylase: DDW44_24455.
Protoporphyrin <=> Magnesium protoporphyrin. ATP + Protoporphyrin + Magnesium cation + H2O <=> ADP + Orthophosphate + Magnesium protoporphyrin + 2 H+ (R03877, EC 6.6.1.1). Catalysed by magnesium chelatase subunit D: DDW44_02665.
Heme <=> Heme O. Heme + H2O + trans,trans-Farnesyl diphosphate <=> Heme O + Diphosphate (R07411, EC 2.5.1.141). Catalysed by heme o synthase: DDW44_02870.
Heme O <=> Heme A. Heme O + H2O + 2 Acceptor <=> Heme A + 2 Reduced acceptor (R07412, EC 1.17.99.9). Catalysed by heme a synthase: DDW44_02855.
Heme <=> Biliverdin. Heme + 6 Reduced ferredoxin + 3 Oxygen + 6 H+ <=> Biliverdin + Fe2+ + CO + 6 Oxidized ferredoxin + 3 H2O (R11579, EC 1.14.15.20). Catalysed by heme oxygenase (biliverdin-producing, ferredoxin): DDW44_04565.
Hydroxyproline <=> L-1-Pyrroline-3-hydroxy-5-carboxylate. Hydroxyproline + NAD+ <=> L-1-Pyrroline-3-hydroxy-5-carboxylate + NADH + H+ (R03291, EC 1.5.1.2). Catalysed by pyrroline-5-carboxylate reductase: proC.
Hydroxyproline <=> L-1-Pyrroline-3-hydroxy-5-carboxylate. Hydroxyproline + NADP+ <=> L-1-Pyrroline-3-hydroxy-5-carboxylate + NADPH + H+ (R03293, EC 1.5.1.2). Catalysed by pyrroline-5-carboxylate reductase: proC.
L-Proline <=> D-Proline (R01255, EC 5.1.1.4). Catalysed by proline racemase: DDW44_24195.
alpha-D-Ribose 1-phosphate <=> D-Ribose 5-phosphate (R01057, EC 5.4.2.2). Catalysed by phosphoglucomutase: DDW44_29105.
UMP <=> UTP. UTP + H2O <=> UMP + Diphosphate (R00662, EC 3.6.1.-). Catalysed by nucleoside triphosphate pyrophosphatase: DDW44_19045.
UMP <=> Uridine. UMP + H2O <=> Uridine + Orthophosphate (R00963, EC 3.1.3.5). Catalysed by 5'-nucleotidase: DDW44_06580; 5'-nucleotidase: DDW44_09365.
UMP <=> Uracil. UMP + Diphosphate <=> Uracil + 5-Phospho-alpha-D-ribose 1-diphosphate (R00966, EC 2.4.2.9). Catalysed by uracil phosphoribosyltransferase: DDW44_14420; pyrimidine operon attenuation protein / uracil phosphoribosyltransferase: DDW44_11425.
Thiamin diphosphate <=> Thiamin monophosphate. Thiamin diphosphate + H2O <=> Thiamin monophosphate + Orthophosphate (R00615, EC 3.6.1.-). Catalysed by ribosome biogenesis GTPase / thiamine phosphate phosphatase: rsgA.
Thiamin diphosphate <=> Thiamin triphosphate. Thiamin diphosphate + ADP <=> Thiamin triphosphate + AMP (R11319, EC 2.7.4.3). Catalysed by adenylate kinase: DDW44_18105.
1-Phosphatidyl-D-myo-inositol <=> Inositol 1-phosphate. 1-Phosphatidyl-D-myo-inositol + H2O <=> Inositol 1-phosphate + 1,2-Diacyl-sn-glycerol (R03332, EC 3.1.4.3, 4.6.1.13). Catalysed by phospholipase C: DDW44_21595; 1-phosphatidylinositol phosphodiesterase: DDW44_06575.
Inositol 1-phosphate <=> myo-Inositol. Inositol 1-phosphate + H2O <=> myo-Inositol + Orthophosphate (R01185, EC 3.1.3.25). Catalysed by myo-inositol-1(or 4)-monophosphatase: DDW44_17815, DDW44_23585.
myo-Inositol <=> 2,4,6/3,5-Pentahydroxycyclohexanone. myo-Inositol + NAD+ <=> 2,4,6/3,5-Pentahydroxycyclohexanone + NADH + H+ (R01183, EC 1.1.1.18). Catalysed by myo-inositol 2-dehydrogenase / D-chiro-inositol 1-dehydrogenase: DDW44_26005.
2,4,6/3,5-Pentahydroxycyclohexanone <=> 3D-3,5/4-Trihydroxycyclohexane-1,2-dione. 2,4,6/3,5-Pentahydroxycyclohexanone <=> 3D-3,5/4-Trihydroxycyclohexane-1,2-dione + H2O (R02782, EC 4.2.1.44). Catalysed by inosose dehydratase: DDW44_08780.
3D-3,5/4-Trihydroxycyclohexane-1,2-dione <=> 5-Deoxy-D-glucuronate. 3D-3,5/4-Trihydroxycyclohexane-1,2-dione + H2O <=> 5-Deoxy-D-glucuronate (R08603, EC 3.7.1.22). Catalysed by 3D-(3,5/4)-trihydroxycyclohexane-1,2-dione acylhydrolase (decyclizing): iolD (DDW44_08760).
5-Deoxy-D-glucuronate <=> 2-Deoxy-5-keto-D-gluconic acid (R08503, EC 5.3.1.30). Catalysed by 5-deoxy-glucuronate isomerase: iolB (DDW44_08765).
1-Phosphatidyl-D-myo-inositol <=> Phosphatidyl-myo-inositol monomannoside. GDP-D-mannose + 1-Phosphatidyl-D-myo-inositol <=> GDP + Phosphatidyl-myo-inositol monomannoside (R12038, EC 2.4.1.345). Catalysed by phosphatidyl-myo-inositol alpha-mannosyltransferase: DDW44_11610.
Triacylated phosphatidyl-myo-inositol monomannoside <=> Triacylated phosphatidyl-myo-inositol dimannoside. GDP-D-mannose + Triacylated phosphatidyl-myo-inositol monomannoside <=> GDP + Triacylated phosphatidyl-myo-inositol dimannoside (R12041, EC 2.4.1.346). Catalysed by phosphatidyl-myo-inositol dimannoside synthase: DDW44_03985.
Triacylated phosphatidyl-myo-inositol dimannoside <=> Triacylated phosphatidyl-myo-inositol trimannoside. GDP-D-mannose + Triacylated phosphatidyl-myo-inositol dimannoside <=> GDP + Triacylated phosphatidyl-myo-inositol trimannoside (R11994, EC 2.4.1.-). Catalysed by alpha-1,6-mannosyltransferase: DDW44_11090.
Phosphatidyl-myo-inositol monomannoside <=> Phosphatidyl-myo-inositol dimannoside. GDP-D-mannose + Phosphatidyl-myo-inositol monomannoside <=> GDP + Phosphatidyl-myo-inositol dimannoside (R12040, EC 2.4.1.346). Catalysed by phosphatidyl-myo-inositol dimannoside synthase: DDW44_03985.
Menaquinone <=> Menaquinol. Menaquinone + H+ + NADH <=> Menaquinol + NAD+ (R02964, EC 1.6.5.2). Catalysed by NAD(P)H dehydrogenase (quinone): DDW44_06235.
2-Polyprenyl-6-methoxy-1,4-benzoquinone <=> 2-Polyprenyl-3-methyl-6-methoxy-1,4-benzoquinone. 2-Polyprenyl-6-methoxy-1,4-benzoquinone + S-Adenosyl-L-methionine <=> 2-Polyprenyl-3-methyl-6-methoxy-1,4-benzoquinone + S-Adenosyl-L-homocysteine (R08774). Catalysed by demethylmenaquinone methyltransferase / 2-methoxy-6-polyprenyl-1,4-benzoquinol methylase: DDW44_17425.
Links Ubiquinol and Ubiquinone. 2 Ubiquinol + Oxygen + 4 H+ <=> 2 Ubiquinone + 2 H2O + 4 H+ (R11325, EC 7.1.1.7). Catalysed by cytochrome bd ubiquinol oxidase subunit I: DDW44_14810, DDW44_26080; cytochrome bd ubiquinol oxidase subunit II: cydB (DDW44_14805), DDW44_26085.
L-Homocysteine <=> L-Methionine. S-Methyl-L-methionine + L-Homocysteine <=> 2 L-Methionine (R11063, EC 2.1.1.10). Catalysed by homocysteine S-methyltransferase: DDW44_24095.
meso-2,6-Diaminoheptanedioate <=> UDP-N-acetylmuramoyl-L-alanyl-gamma-D-glutamyl-meso-2,6-diaminopimelate. ATP + UDP-N-acetylmuramoyl-L-alanyl-D-glutamate + meso-2,6-Diaminoheptanedioate <=> ADP + Orthophosphate + UDP-N-acetylmuramoyl-L-alanyl-gamma-D-glutamyl-meso-2,6-diaminopimelate (R02788, EC 6.3.2.13). Catalysed by UDP-N-acetylmuramoyl-L-alanyl-D-glutamate--2,6-diaminopimelate ligase: DDW44_03705.
UDP-N-acetylmuramoyl-L-alanyl-gamma-D-glutamyl-meso-2,6-diaminopimelate <=> UDP-N-acetylmuramoyl-L-alanyl-D-glutamyl-6-carboxy-L-lysyl-D-alanyl-D-alanine. ATP + UDP-N-acetylmuramoyl-L-alanyl-gamma-D-glutamyl-meso-2,6-diaminopimelate + D-Alanyl-D-alanine <=> ADP + Orthophosphate + UDP-N-acetylmuramoyl-L-alanyl-D-glutamyl-6-carboxy-L-lysyl-D-alanyl-D-alanine (R04617, EC 6.3.2.10). Catalysed by UDP-N-acetylmuramoyl-tripeptide--D-alanyl-D-alanine ligase: DDW44_03700.
UDP-N-acetylmuramoyl-L-alanyl-D-glutamyl-6-carboxy-L-lysyl-D-alanyl-D-alanine <=> Undecaprenyl-diphospho-N-acetylmuramoyl-L-alanyl-D-glutamyl-meso-2,6-diaminopimeloyl-D-alanyl-D-alanine. UDP-N-acetylmuramoyl-L-alanyl-D-glutamyl-6-carboxy-L-lysyl-D-alanyl-D-alanine + di-trans,poly-cis-Undecaprenyl phosphate <=> UMP + Undecaprenyl-diphospho-N-acetylmuramoyl-L-alanyl-D-glutamyl-meso-2,6-diaminopimeloyl-D-alanyl-D-alanine (R05630, EC 2.7.8.13). Catalysed by phospho-N-acetylmuramoyl-pentapeptide-transferase: DDW44_03695.
